Phospholipid Biosynthesis CL(14:0/19:0cycw7/14:0/17:0cycw7) (SMP0634034)

Organism: [Bacteroides] pectinophilus ATCC 43243
Category: Metabolite Pathway / Metabolic
Propagated by homology from SMP0001066

Description:
Phospholipids are membrane components in E. coli. The major phospholipids of E. coli are phosphatidylethanolamine, phosphatidylglycerol, and cardiolipin. All phospholipids contain sn-glycerol-3-phosphate esterified with fatty acids at the sn-1 and sn-2 positions. The reaction starts from a glycerone phosphate (dihydroxyacetone phosphate) produced in glycolysis. The glycerone phosphate is transformed into an sn-glycerol 3-phosphate (glycerol 3 phosphate) by NADPH-driven glycerol-3-phosphate dehydrogenase. sn-Glycerol 3-phosphate is transformed to a 1-acyl-sn-glycerol 3-phosphate (lysophosphatidic acid). This can be achieved by an sn-glycerol-3-phosphate acyltransferase that interacts either with a long-chain acyl-CoA or with an acyl-[acp]. The 1-acyl-sn-glycerol 3-phosphate is transformed into a 1,2-diacyl-sn-glycerol 3-phosphate (phosphatidic acid) through a 1-acylglycerol-3-phosphate O-acyltransferase. This compound is then converted into a CPD-diacylglycerol through a CTP phosphatidate cytididyltransferase. CPD-diacylglycerol can be transformed either into an L-1-phosphatidylserine or an L-1-phosphatidylglycerol-phosphate through a phosphatidylserine synthase or a phosphatidylglycerophosphate synthase, respectively. The L-1-phosphatidylserine transforms into L-1-phosphatidylethanolamine through a phosphatidylserine decarboxylase. On the other hand, L-1-phosphatidylglycerol-phosphate gets transformed into an L-1-phosphatidyl-glycerol through a phosphatidylglycerophosphatase. These 2 products combine to produce a cardiolipin and an ethanolamine. The L-1 phosphatidyl-glycerol can also interact with cardiolipin synthase resulting in a glycerol and a cardiolipin.

Reactions among these elements:
1. PG(14:0/17:0cycw7) + PG(14:0/19:0cycw7) => Glycerol + CL(14:0/19:0cycw7/14:0/17:0cycw7); catalysed by cardiolipin synthase

Proteins:
Stage 0 sporulation protein A homolog; 1-acyl-sn-glycerol-3-phosphate acyltransferase; Phosphatidate cytidylyltransferase; CDP-diacylglycerol--glycerol-3-phosphate 3-phosphatidyltransferase; Uncharacterized protein; Cardiolipin synthase; Pyruvate dehydrogenase

Genes in the diagram:
BACPEC_01629, BACPEC_02665, BACPEC_01715, BACPEC_01573, BACPEC_02243, BACPEC_03142, BACPEC_01582, BACPEC_02127, BACPEC_00720, BACPEC_01084, BACPEC_02245

Metabolites:
11,12-Methyleneoctadecanoyl-CoA; acyl-[acp] ; a holo-[acyl-carrier protein]; Carbon dioxide; CDP-DG(14:0/17:0cycw7); CDP-DG(14:0/19:0cycw7); CL(14:0/19:0cycw7/14:0/17:0cycw7); Coenzyme A; Cytidine monophosphate; Cytidine triphosphate; Dihydroxyacetone phosphate; Ethanolamine; Glycerol; Glycerol 3-phosphate; Hydrogen Ion; L-Serine; LysoPA(14:0/0:0); NADP; NADPH; PA(14:0/19:0cycw7); PE(14:0/19:0cycw7); PG(14:0/17:0cycw7); PG(14:0/19:0cycw7); PGP(14:0/17:0cycw7); Phosphate; Phosphatidic Acid; Protein; PS(14:0/19:0cycw7); Pyrophosphate; Tetradecanoyl-CoA ; Water